# Biotin metabolism - Acinetobacter sp. DUT-2
KEGG pathway acw00780
Organism: Acinetobacter sp. DUT-2 (Prokaryotes > Bacteria > other Gammaproteobacteria > Acinetobacter)
The steps and any description are KEGG's general ones. This genome's genes are matched to them by orthology.
Only part of this genome's gene assignments is listed here.
Class: Metabolism > Metabolism of cofactors and vitamins

Pimeloyl-ACP biosynthesis, BioC-BioH pathway, malonyl-ACP => pimeloyl-ACP (module M00572, complete in this genome)
(1) Malonyl-[acyl-carrier protein] => Malonyl-[acp] methyl ester. S-Adenosyl-L-methionine + Malonyl-[acyl-carrier protein] <=> S-Adenosyl-L-homocysteine + Malonyl-[acp] methyl ester (R09543, EC 2.1.1.197). Catalysed by malonyl-CoA O-methyltransferase: A0J50_13465.
(2) Malonyl-[acp] methyl ester => 3-Ketoglutaryl-[acp] methyl ester. Malonyl-[acp] methyl ester + Malonyl-[acyl-carrier protein] <=> 3-Ketoglutaryl-[acp] methyl ester + CO2 + Acyl-carrier protein (R10115, EC 2.3.1.41). Catalysed by 3-oxoacyl-[acyl-carrier-protein] synthase I: A0J50_13200.
(3) 3-Ketoglutaryl-[acp] methyl ester => 3-Hydroxyglutaryl-[acp] methyl ester. 3-Ketoglutaryl-[acp] methyl ester + NADPH + H+ <=> 3-Hydroxyglutaryl-[acp] methyl ester + NADP+ (R10116, EC 1.1.1.100). Catalysed by 3-oxoacyl-[acyl-carrier protein] reductase: fabG (A0J50_06900), A0J50_07910, A0J50_10435, A0J50_13415.
(4) 3-Hydroxyglutaryl-[acp] methyl ester => Enoylglutaryl-[acp] methyl ester. 3-Hydroxyglutaryl-[acp] methyl ester <=> Enoylglutaryl-[acp] methyl ester + H2O (R10117, EC 4.2.1.59). Catalysed by 3-hydroxyacyl-[acyl-carrier-protein] dehydratase: A0J50_07335.
(5) Enoylglutaryl-[acp] methyl ester => Glutaryl-[acp] methyl ester. Enoylglutaryl-[acp] methyl ester + NADPH + H+ <=> Glutaryl-[acp] methyl ester + NADP+ (R10118, EC 1.3.1.10). Catalysed by enoyl-[acyl-carrier protein] reductase I: A0J50_14910.
(6) Glutaryl-[acp] methyl ester => 3-Ketopimeloyl-[acp] methyl ester. Glutaryl-[acp] methyl ester + Malonyl-[acyl-carrier protein] <=> 3-Ketopimeloyl-[acp] methyl ester + CO2 + Acyl-carrier protein (R10119, EC 2.3.1.41). Catalysed by 3-oxoacyl-[acyl-carrier-protein] synthase I: A0J50_13200.
(7) 3-Ketopimeloyl-[acp] methyl ester => 3-Hydroxypimeloyl-[acp] methyl ester. 3-Ketopimeloyl-[acp] methyl ester + NADPH + H+ <=> 3-Hydroxypimeloyl-[acp] methyl ester + NADP+ (R10120, EC 1.1.1.100). Catalysed by 3-oxoacyl-[acyl-carrier protein] reductase: fabG, A0J50_07910, A0J50_10435, A0J50_13415.
(8) 3-Hydroxypimeloyl-[acp] methyl ester => Enoylpimeloyl-[acp] methyl ester. 3-Hydroxypimeloyl-[acp] methyl ester <=> Enoylpimeloyl-[acp] methyl ester + H2O (R10121, EC 4.2.1.59). Catalysed by 3-hydroxyacyl-[acyl-carrier-protein] dehydratase: A0J50_07335.
(9) Enoylpimeloyl-[acp] methyl ester => Pimeloyl-[acyl-carrier protein] methyl ester. Enoylpimeloyl-[acp] methyl ester + NADPH + H+ <=> Pimeloyl-[acyl-carrier protein] methyl ester + NADP+ (R10122, EC 1.3.1.10). Catalysed by enoyl-[acyl-carrier protein] reductase I: A0J50_14910.
(10) Pimeloyl-[acyl-carrier protein] methyl ester => Pimeloyl-[acyl-carrier protein]. Pimeloyl-[acyl-carrier protein] methyl ester + H2O <=> Pimeloyl-[acyl-carrier protein] + Methanol (R09725, EC 3.1.1.85). Catalysed by pimeloyl-[acyl-carrier protein] methyl ester esterase: A0J50_13480.

Biotin biosynthesis, pimeloyl-ACP/CoA => biotin (module M00123, complete in this genome)
(1) Pimeloyl-[acyl-carrier protein] => 8-Amino-7-oxononanoate. Pimeloyl-[acyl-carrier protein] + L-Alanine <=> 8-Amino-7-oxononanoate + Acyl-carrier protein + CO2 (R10124, EC 2.3.1.47). Catalysed by 8-amino-7-oxononanoate synthase: A0J50_13470.
(2) New starting compound: Pimeloyl-CoA => 8-Amino-7-oxononanoate. Pimeloyl-CoA + L-Alanine <=> 8-Amino-7-oxononanoate + CoA + CO2 (R03210, EC 2.3.1.47). Catalysed by 8-amino-7-oxononanoate synthase: A0J50_13470.
(3) 8-Amino-7-oxononanoate => 7,8-Diaminononanoate. S-Adenosyl-L-methionine + 8-Amino-7-oxononanoate <=> S-Adenosyl-4-methylthio-2-oxobutanoate + 7,8-Diaminononanoate (R03231, EC 2.6.1.62). Catalysed by adenosylmethionine---8-amino-7-oxononanoate aminotransferase: A0J50_13475.
(4) 7,8-Diaminononanoate => Dethiobiotin. ATP + 7,8-Diaminononanoate + CO2 <=> ADP + Orthophosphate + Dethiobiotin (R03182, EC 6.3.3.3). Catalysed by dethiobiotin synthetase: A0J50_13460.
(5) Dethiobiotin => Biotin. Dethiobiotin + Sulfur donor + 2 S-Adenosyl-L-methionine + 2 e- + 2 H+ <=> Biotin + 2 L-Methionine + 2 5'-Deoxyadenosine (R01078, EC 2.8.1.6). Catalysed by biotin synthase: A0J50_09845.

Further reactions
* 8-Amino-7-(carboxyamino)nonanoate => Dethiobiotin. 8-Amino-7-(carboxyamino)nonanoate + ATP <=> Dethiobiotin + ADP + Orthophosphate (R12934, EC 6.3.3.3). Catalysed by dethiobiotin synthetase: A0J50_13460.
* Biotin => Biotinyl-5'-AMP. ATP + Biotin <=> Diphosphate + Biotinyl-5'-AMP (R01074, EC 6.3.4.15). Catalysed by BirA family transcriptional regulator, biotin operon repressor / biotin---[acetyl-CoA-carboxylase] ligase: A0J50_13530.
* Biotinyl-5'-AMP => Holo-[carboxylase]. Biotinyl-5'-AMP + Apo-[carboxylase] <=> AMP + Holo-[carboxylase] (R05145, EC 6.3.4.15). Catalysed by BirA family transcriptional regulator, biotin operon repressor / biotin---[acetyl-CoA-carboxylase] ligase: A0J50_13530.

Modules complete in this genome
* Biotin biosynthesis, pimeloyl-ACP/CoA => biotin (M00123)
* Pimeloyl-ACP biosynthesis, BioC-BioH pathway, malonyl-ACP => pimeloyl-ACP (M00572)
